L-proline biosynthesis I in Streptococcus gallolyticus subsp. gallolyticus DSM 16831
Subsystem of Generated by homology with MetaCyc database (JunGeng/Microbiota-D3), a genome-scale metabolic model of Streptococcus gallolyticus subsp. gallolyticus DSM 16831. It holds 3 reactions and 3 genes.

reaction | equation | compartment | EC | gene rule | PMID
GLUTKIN-RXN: glutamate 5-kinase;gamma-glutamyl kinase | ATP + L-glutamate => ADP + gamma-L-glutamyl 5-phosphate | system | 2.7.2.11 | WP_013642721.1 | -
GLUTSEMIALDEHYDROG-RXN: glutamate-5-semialdehyde dehydrogenase;gamma-glutamyl phosphate reductase | gamma-L-glutamyl 5-phosphate + NADPH + H+ => L-glutamate-5-semialdehyde + NADP+ + phosphate | system | 1.2.1.41 | WP_077496257.1 | -
PYRROLINECARBREDUCT-RXN: pyrroline-5-carboxylate reductase;PCA reductase | (S)-1-pyrroline-5-carboxylate + NADH-P-OR-NOP + 2 H+ => NAD(P)+ + L-proline | system | 1.5.1.2 | WP_077495933.1 | -